MegaModel for ASV00362;seqs=60408;samples=206 from 1 members (ModelSEED/MicrobiomeNotebooks): Peptide metabolism
Organism: an organism or community that the file does not name
15 reactions and 6 genes.
The model file names no subsystems; reactions are grouped by the subsystem or pathway that their identifiers have in BiGG, VMH, KEGG or MetaCyc, so a group may be only a fragment of its pathway.

- L-alanyl-L-aspartate + Water <=> L-alanine + L-aspartate in the cytosol. Hydrolysis of L-alanyl-L-aspartate (EC 3.4.11.23), encoded by Guyana_massiliensis_LF_3.RAST.CDS.978 or Guyana_massiliensis_LF_3.RAST.CDS.1205 or Guyana_massiliensis_LF_3.RAST.CDS.1593 or Guyana_massiliensis_LF_3.RAST.CDS.2550 or Guyana_massiliensis_LF_3.RAST.CDS.1802 or Guyana_massiliensis_LF_3.RAST.CDS.1863. MetaNetX MNXR63966.
- L-alanyl-L-glutamine + Water <=> L-alanine + L-glutamine in the cytosol. Hydrolysis of L-alanyl-L-glutamine (EC 3.4.11.23), encoded by Guyana_massiliensis_LF_3.RAST.CDS.978 or Guyana_massiliensis_LF_3.RAST.CDS.1205 or Guyana_massiliensis_LF_3.RAST.CDS.1593 or Guyana_massiliensis_LF_3.RAST.CDS.2550 or Guyana_massiliensis_LF_3.RAST.CDS.1802 or Guyana_massiliensis_LF_3.RAST.CDS.1863. MetaNetX MNXR63967.
- L-alanyl-L-glutamate + Water <=> L-alanine + L-glutamate in the cytosol. Hydrolysis of L-alanyl-L-glutamate (EC 3.4.11.23), encoded by Guyana_massiliensis_LF_3.RAST.CDS.1205 or Guyana_massiliensis_LF_3.RAST.CDS.978 or Guyana_massiliensis_LF_3.RAST.CDS.1802 or Guyana_massiliensis_LF_3.RAST.CDS.2550 or Guyana_massiliensis_LF_3.RAST.CDS.1593 or Guyana_massiliensis_LF_3.RAST.CDS.1863. MetaNetX MNXR46338.
- L-alanylglycine + Water <=> Glycine + L-alanine in the cytosol. Hydrolysis of L-alanylglycine (EC 3.4.11.23), encoded by Guyana_massiliensis_LF_3.RAST.CDS.1205 or Guyana_massiliensis_LF_3.RAST.CDS.978 or Guyana_massiliensis_LF_3.RAST.CDS.2550 or Guyana_massiliensis_LF_3.RAST.CDS.1593 or Guyana_massiliensis_LF_3.RAST.CDS.1802 or Guyana_massiliensis_LF_3.RAST.CDS.1863. MetaNetX MNXR63968.
- L-alanyl-L-histidine + Water <=> L-histidine + L-alanine in the cytosol. Hydrolysis of L-alanyl-L-histidine (EC 3.4.11.23), encoded by Guyana_massiliensis_LF_3.RAST.CDS.978 or Guyana_massiliensis_LF_3.RAST.CDS.1205 or Guyana_massiliensis_LF_3.RAST.CDS.1802 or Guyana_massiliensis_LF_3.RAST.CDS.1593 or Guyana_massiliensis_LF_3.RAST.CDS.2550 or Guyana_massiliensis_LF_3.RAST.CDS.1863. MetaNetX MNXR63969.
- L-alanyl-L-leucine + Water <=> L-leucine + L-alanine in the cytosol. Hydrolysis of L-alanyl-L-leucine (EC 3.4.11.23), encoded by Guyana_massiliensis_LF_3.RAST.CDS.1205 or Guyana_massiliensis_LF_3.RAST.CDS.978 or Guyana_massiliensis_LF_3.RAST.CDS.1802 or Guyana_massiliensis_LF_3.RAST.CDS.1593 or Guyana_massiliensis_LF_3.RAST.CDS.2550 or Guyana_massiliensis_LF_3.RAST.CDS.1863. MetaNetX MNXR14387.
- L-alanyl-L-threonine + Water <=> L-threonine + L-alanine in the cytosol. Hydrolysis of L-alanyl-L-threonine (EC 3.4.11.23), encoded by Guyana_massiliensis_LF_3.RAST.CDS.978 or Guyana_massiliensis_LF_3.RAST.CDS.1205 or Guyana_massiliensis_LF_3.RAST.CDS.1593 or Guyana_massiliensis_LF_3.RAST.CDS.2550 or Guyana_massiliensis_LF_3.RAST.CDS.1802 or Guyana_massiliensis_LF_3.RAST.CDS.1863. MetaNetX MNXR80879.
- L-methionyl-L-alanine + Water <=> L-alanine + L-methionine in the cytosol. Hydrolysis of L-methionyl-L-alanine (EC 3.4.11.23), encoded by Guyana_massiliensis_LF_3.RAST.CDS.978 or Guyana_massiliensis_LF_3.RAST.CDS.1205 or Guyana_massiliensis_LF_3.RAST.CDS.1593 or Guyana_massiliensis_LF_3.RAST.CDS.2550 or Guyana_massiliensis_LF_3.RAST.CDS.1802 or Guyana_massiliensis_LF_3.RAST.CDS.1863. MetaNetX MNXR80876.
- Glycyl-L-methionine + Water <=> Glycine + L-methionine in the cytosol. Hydrolysis of Glycyl-L-methionine (EC 3.4.11.23), encoded by Guyana_massiliensis_LF_3.RAST.CDS.1205 or Guyana_massiliensis_LF_3.RAST.CDS.978 or Guyana_massiliensis_LF_3.RAST.CDS.2550 or Guyana_massiliensis_LF_3.RAST.CDS.1593 or Guyana_massiliensis_LF_3.RAST.CDS.1802 or Guyana_massiliensis_LF_3.RAST.CDS.1863. MetaNetX MNXR63965.
- Glycyl-L-asparagine + Water <=> L-asparagine + Glycine in the cytosol. Hydrolysis of Glycyl-L-asparagine (EC 3.4.11.23), encoded by Guyana_massiliensis_LF_3.RAST.CDS.1205 or Guyana_massiliensis_LF_3.RAST.CDS.978 or Guyana_massiliensis_LF_3.RAST.CDS.2550 or Guyana_massiliensis_LF_3.RAST.CDS.1593 or Guyana_massiliensis_LF_3.RAST.CDS.1802 or Guyana_massiliensis_LF_3.RAST.CDS.1863. MetaNetX MNXR63971.
- Glycyl-L-aspartate + Water <=> L-aspartate + Glycine in the cytosol. Hydrolysis of Glycyl-L-aspartate (EC 3.4.11.23), encoded by Guyana_massiliensis_LF_3.RAST.CDS.978 or Guyana_massiliensis_LF_3.RAST.CDS.1205 or Guyana_massiliensis_LF_3.RAST.CDS.1593 or Guyana_massiliensis_LF_3.RAST.CDS.2550 or Guyana_massiliensis_LF_3.RAST.CDS.1802 or Guyana_massiliensis_LF_3.RAST.CDS.1863. MetaNetX MNXR63975.
- Glycyl-L-glutamine + Water <=> L-glutamine + Glycine in the cytosol. Hydrolysis of Glycyl-L-glutamine (EC 3.4.11.23), encoded by Guyana_massiliensis_LF_3.RAST.CDS.978 or Guyana_massiliensis_LF_3.RAST.CDS.1205 or Guyana_massiliensis_LF_3.RAST.CDS.2550 or Guyana_massiliensis_LF_3.RAST.CDS.1593 or Guyana_massiliensis_LF_3.RAST.CDS.1802 or Guyana_massiliensis_LF_3.RAST.CDS.1863. MetaNetX MNXR63972.
- Glycyl-L-glutamate + Water <=> L-glutamate + Glycine in the cytosol. Hydrolysis of Glycyl-L-glutamate (EC 3.4.11.23), encoded by Guyana_massiliensis_LF_3.RAST.CDS.1205 or Guyana_massiliensis_LF_3.RAST.CDS.978 or Guyana_massiliensis_LF_3.RAST.CDS.1593 or Guyana_massiliensis_LF_3.RAST.CDS.2550 or Guyana_massiliensis_LF_3.RAST.CDS.1802 or Guyana_massiliensis_LF_3.RAST.CDS.1863. MetaNetX MNXR63973.
- Glycyl-L-tyrosine + Water <=> L-tyrosine + Glycine in the cytosol. Hydrolysis of Glycyl-L-tyrosine (EC 3.4.11.23), encoded by Guyana_massiliensis_LF_3.RAST.CDS.978 or Guyana_massiliensis_LF_3.RAST.CDS.1205 or Guyana_massiliensis_LF_3.RAST.CDS.1802 or Guyana_massiliensis_LF_3.RAST.CDS.1593 or Guyana_massiliensis_LF_3.RAST.CDS.2550 or Guyana_massiliensis_LF_3.RAST.CDS.1863. MetaNetX MNXR29607.
- Gly-Cys + Water => L-cysteine + Glycine in the cytosol. Gly-Cys aminopeptidase, encoded by Guyana_massiliensis_LF_3.RAST.CDS.1205 or Guyana_massiliensis_LF_3.RAST.CDS.978 or Guyana_massiliensis_LF_3.RAST.CDS.2550 or Guyana_massiliensis_LF_3.RAST.CDS.1593 or Guyana_massiliensis_LF_3.RAST.CDS.1802 or Guyana_massiliensis_LF_3.RAST.CDS.1863. MetaNetX MNXR29604.

Genes: Guyana_massiliensis_LF_3.RAST.CDS.978, Guyana_massiliensis_LF_3.RAST.CDS.1205, Guyana_massiliensis_LF_3.RAST.CDS.1593, Guyana_massiliensis_LF_3.RAST.CDS.2550, Guyana_massiliensis_LF_3.RAST.CDS.1802, Guyana_massiliensis_LF_3.RAST.CDS.1863